One subsystem of Path2Models BMID000000141644, a genome-scale metabolic model of Chlamydophila pecorum (strain ATCC VR-628 / E58): 26 reactions and 31 genes.
The model assigns no subsystems; reactions are grouped by the KEGG pathway of their KEGG reaction, so a group may be only a fragment of its pathway. Arrows are two-way because the pipeline did not curate directions.

1. D-fructose-1,6-bisphosphate D-glyceraldehyde-3-phosphate-lyase (glycerone-phosphate-forming), EC 4.1.2.13
   D-fructofuranose 1,6-bisphosphate(4-) ⇌ D-glyceraldehyde 3-phosphate + glycerone phosphate  (intracellular)
   Genes: G5S_0856 or MetaCyc_GHCA_791_MONOMER
   KEGG R01068, R01070

2. D-glyceraldehyde-3-phosphate:NAD+ oxidoreductase (phosphorylating), EC 1.2.1.12, 1.2.1.13, 1.2.1.59
   H(+) + NADH(2-) + 3-phosphonato-D-glyceroyl phosphate(4-) ⇌ D-glyceraldehyde 3-phosphate + NAD(+) + phosphate  (intracellular)
   Genes: G5S_0421 or MetaCyc_GHCA_400_MONOMER
   KEGG R01061

3. D-glyceraldehyde-3-phosphate aldose-ketose-isomerase, EC 5.3.1.1
   glycerone phosphate ⇌ D-glyceraldehyde 3-phosphate  (intracellular)
   Genes: G5S_0651 or MetaCyc_GHCA_598_MONOMER
   KEGG R01015

4. D-glyceraldehyde-3-phosphate:NADP+ oxidoreductase (phosphorylating), EC 1.2.1.13, 1.2.1.59
   H(+) + 3-phosphonato-D-glyceroyl phosphate(4-) + NADPH ⇌ NADP(+) + D-glyceraldehyde 3-phosphate + phosphate  (intracellular)
   Genes: G5S_0421
   KEGG R01063

5. enzyme N6-(dihydrolipoyl)lysine:NAD+ oxidoreductase, EC 1.8.1.4
   H(+) + NADH(2-) + Enzyme N6-(lipoyl)lysine ⇌ dihydrolipoylprotein + NAD(+)  (intracellular)
   Genes: G5S_0209 or G5S_0542 or G5S_0761 or G5S_0762 or G5S_0669 or G5S_0830 or G5S_0831 or G5S_0832
   KEGG R07618

6. acetyl-CoA:enzyme N6-(dihydrolipoyl)lysine S-acetyltransferase, EC 2.3.1.12
   dihydrolipoylprotein + acetyl-CoA(4-) ⇌ CoA + [Dihydrolipoyllysine-residue acetyltransferase] S-acetyldihydrolipoyllysine  (intracellular)
   Genes: G5S_0830 or G5S_0209 or G5S_0831 or G5S_0832
   KEGG R02569

7. R03270, EC 1.2.4.1
   H(+) + [Dihydrolipoyllysine-residue acetyltransferase] S-acetyldihydrolipoyllysine + Thiamine diphosphate ⇌ 2-Hydroxyethyl-ThPP + Enzyme N6-(lipoyl)lysine  (intracellular)
   Genes: G5S_0831 or G5S_0832 or G5S_0209 or G5S_0830
   KEGG R03270

8. pyruvate:thiamin diphosphate acetaldehydetransferase (decarboxylating), EC 1.2.4.1, 2.2.1.6, 4.1.1.1
   H(+) + H(+) + pyruvate + Thiamine diphosphate ⇌ CO(2) + 2-Hydroxyethyl-ThPP  (intracellular)
   Genes: G5S_0831 or G5S_0832 or G5S_0209 or G5S_0830 or MetaCyc_GHCA_766_MONOMER or MetaCyc_GHCA_767_MONOMER
   KEGG R00014

9. GTP:oxaloacetate carboxy-lyase (adding GTP;phosphoenolpyruvate-forming), EC 4.1.1.32
   H(+) + oxaloacetate + GTP ⇌ CO(2) + GDP(2-) + phosphoenolpyruvate  (intracellular)
   Genes: G5S_0191 or MetaCyc_GHCA_179_MONOMER
   KEGG R00431

10. ITP:oxaloacetate carboxy-lyase (adding ITP; phosphoenolpyruvate-forming), EC 4.1.1.32, 4.1.1.49
   H(+) + CO(2) + phosphoenolpyruvate + IDP ⇌ ITP(3-) + oxaloacetate  (intracellular)
   Genes: G5S_0191
   KEGG R00726

11. ATP:oxaloacetate carboxy-lyase (transphosphorylating;phosphoenolpyruvate-forming), EC 4.1.1.49
   CO(2) + ADP + phosphoenolpyruvate ⇌ ATP + oxaloacetate  (intracellular)
   Genes: G5S_0191
   KEGG R00341

12. pyruvate:ferredoxin 2-oxidoreductase (CoA-acetylating), EC 1.2.7.-, 1.2.7.1
   H(+) + CO(2) + reduced ferredoxin + acetyl-CoA(4-) ⇌ CoA + oxidized ferredoxin + pyruvate  (intracellular)
   Genes: G5S_0209 or G5S_0830 or G5S_0831 or G5S_0832
   KEGG R01196

13. ATP:pyruvate 2-O-phosphotransferase, EC 2.7.1.40
   pyruvate + ATP ⇌ H(+) + ADP + phosphoenolpyruvate  (intracellular)
   Genes: G5S_1050 or G5S_0429 or MetaCyc_GHCA_968_MONOMER
   KEGG R00200

14. 2-phospho-D-glycerate hydro-lyase (phosphoenolpyruvate-forming), EC 4.2.1.11
   H2O + phosphoenolpyruvate ⇌ 2-phospho-D-glycerate  (intracellular)
   Genes: G5S_0242 or MetaCyc_GHCA_228_MONOMER
   KEGG R00658

15. 2-Phospho-D-glycerate 2,3-phosphomutase, EC 5.4.2.1, 5.4.2.4
   3-phospho-D-glycerate ⇌ 2-phospho-D-glycerate  (intracellular)
   Genes: G5S_0179 or MetaCyc_GHCA_168_MONOMER
   KEGG R01518

16. (S)-Lactate:NAD+ oxidoreductase, EC 1.1.1.27
   H(+) + NADH(2-) + pyruvate ⇌ (S)-lactate + NAD(+)  (intracellular)
   KEGG R00703

17. ATP:D-fructose-6-phosphate 1-phosphotransferase, EC 2.7.1.11
   H(+) + D-fructofuranose 1,6-bisphosphate(4-) + ADP ⇌ ATP + beta-D-fructofuranose 6-phosphate(2-)  (intracellular)
   Genes: G5S_0983
   KEGG R00756, R04779

18. alpha-D-Glucose 6-phosphate ketol-isomerase, EC 5.3.1.9
   beta-D-fructofuranose 6-phosphate(2-) ⇌ alpha-D-glucose 6-phosphate(2-)  (intracellular)
   Genes: G5S_0002 or MetaCyc_GHCA_2_MONOMER
   KEGG R02740

19. alpha-D-Glucose 6-phosphate ketol-isomerase, EC 5.1.3.15, 5.3.1.9
   alpha-D-glucose 6-phosphate(2-) ⇌ beta-D-glucose 6-phosphate(2-)  (intracellular)
   Genes: G5S_0002
   KEGG R02739

20. D-glucose-6-phosphate aldose-ketose-isomerase, EC 5.3.1.9
   beta-D-fructofuranose 6-phosphate(2-) ⇌ beta-D-glucose 6-phosphate(2-)  (intracellular)
   Genes: G5S_0002 or MetaCyc_GHCA_2_MONOMER
   KEGG R00771, R03321

21. ATP:beta-D-glucose 6-phosphotransferase, EC 2.7.1.1, 2.7.1.2
   H(+) + beta-D-glucose 6-phosphate(2-) + ADP ⇌ beta-D-glucose + ATP  (intracellular)
   KEGG R01600

22. D-glucose 1-epimerase, EC 5.1.3.3
   beta-D-glucose ⇌ alpha-D-glucose  (intracellular)
   KEGG R01602

23. alpha-D-Glucose 1-phosphate 1,6-phosphomutase, EC 5.4.2.10, 5.4.2.2, 5.4.2.5, 5.4.2.6, 5.4.2.8
   alpha-D-glucose 6-phosphate(2-) ⇌ alpha-D-glucose 1-phosphate(2-)  (intracellular)
   Genes: MetaCyc_GHCA_625_MONOMER
   KEGG R00959

24. D-Fructose-1,6-bisphosphate 1-phosphohydrolase, EC 3.1.3.11
   H2O + D-fructofuranose 1,6-bisphosphate(4-) ⇌ beta-D-fructofuranose 6-phosphate(2-) + phosphate  (intracellular)
   Genes: G5S_0983
   KEGG R00762, R04780

25. ADP:D-fructose-6-phosphate 1-phosphotransferase, EC 2.7.1.146
   H(+) + AMP + D-fructofuranose 1,6-bisphosphate(4-) ⇌ ADP + beta-D-fructofuranose 6-phosphate(2-)  (intracellular)
   Genes: G5S_0983
   KEGG R05805, R09084

26. ATP:3-phospho-D-glycerate 1-phosphotransferase, EC 2.7.2.3
   3-phosphonato-D-glyceroyl phosphate(4-) + ADP ⇌ 3-phospho-D-glycerate + ATP  (intracellular)
   Genes: G5S_0368 or MetaCyc_GHCA_348_MONOMER
   KEGG R01512

Subsystem: Glycolysis / Gluconeogenesis